De Novo Triacylglycerol Biosynthesis TG(22:0/a-17:0/8:0) (SMP0036403, PW037305)

Organism: Homo sapiens
Category: Metabolic

Summary:
A triglyceride (TG, triacylglycerol, TAG, or triacylglyceride) is an ester derived from glycerol and three fatty acids. Triglycerides are the main constituents of body fat in humans and other animals, as well as vegetable fat. They are also present in the blood to enable the bidirectional transference of adipose fat and blood glucose from the liver, and are a major component of human skin oils. (Wikipedia) De novo biosynthesis of triglycerides is also known as the phosphatidic acid pathway, and it is mainly associated with the liver and adipose tissue. All membrane-localized enzymes are coloured dark green in the image. First, dihydroxyacetone phosphate (or glycerone phosphate) from glycolysis is used by the cytosolic enzyme glycerol-3-phosphate dehydrogenase [NAD(+)] to synthesize sn-glycerol 3-phosphate. Second, the mitochondrial outer membrane enzyme glycerol-3-phosphate acyltransferase esterifies an acyl-group to the sn-1 position of sn-glycerol 3-phosphate to form 1-acyl-sn-glycerol 3-phosphate (lysophosphatidic acid or LPA). The next three steps are localized to the endoplasmic reticulum membrane. The enzyme 1-acyl-sn-glycerol-3-phosphate acyltransferase converts LPA into phosphatidic acid (1,2-diacyl-sn-glycerol 3-phosphate) by esterifying an acyl-group to the sn-2 position of the glycerol backbone. Next, magnesium-dependent phosphatidate phosphatase catalyzes the conversion of phosphatidic acid into diacylglycerol. Last, the enzyme diacylglycerol O-acyltransferase synthesizes triacylglycerol from diacylglycerol and a fatty acyl-CoA.

Proteins:
Glycerol-3-phosphate acyltransferase 1, mitochondrial (GPAM, Q9HCL2); Glycerol-3-phosphate dehydrogenase [NAD(+)], cytoplasmic (GPD1, P21695); 1-acyl-sn-glycerol-3-phosphate acyltransferase alpha (AGPAT1, Q99943); Diacylglycerol O-acyltransferase 1 (DGAT1, O75907); Phosphatidate phosphatase LPIN1 (LPIN1, Q14693)

Metabolites:
Anteisoheptadecanoyl-CoA; Coenzyme A; DG(22:0/a-17:0/0:0); Dihydroxyacetone phosphate; Docosanoyl-CoA; Glycerol 3-phosphate; Hydrogen Ion; LPA(22:0/0:0); NAD; NADH; Octanoyl-CoA; PA(22:0/a-17:0); Phosphate; TG(22:0/a-17:0/8:0); Water

Reactions:
1. NADH + Dihydroxyacetone phosphate + Hydrogen Ion => NAD + Glycerol 3-phosphate; enzyme: Glycerol-3-phosphate dehydrogenase [NAD(+)], cytoplasmic (GPD1)
2. Docosanoyl-CoA + Glycerol 3-phosphate => Coenzyme A + LPA(22:0/0:0); enzyme: Glycerol-3-phosphate acyltransferase 1, mitochondrial (GPAM)
3. Anteisoheptadecanoyl-CoA + LPA(22:0/0:0) => Coenzyme A + PA(22:0/a-17:0); enzyme: 1-acyl-sn-glycerol-3-phosphate acyltransferase alpha (AGPAT1)
4. Water + PA(22:0/a-17:0) => DG(22:0/a-17:0/0:0) + Phosphate; enzyme: Phosphatidate phosphatase LPIN1 (LPIN1)
5. DG(22:0/a-17:0/0:0) + Octanoyl-CoA => Coenzyme A + TG(22:0/a-17:0/8:0); enzyme: Diacylglycerol O-acyltransferase 1 (DGAT1)

Linked pathways:
Glycolysis via Dihydroxyacetone phosphate

References:
PMID 18238778, PMID 21873652, PMID 16214399, PMID 8944226, PMID 24549054, PMID 7772607, PMID 14702039, PMID 17974005